allOutput (diCenzo-GC/S_meliloti_pSymA_swapping): Carbon fixation in photosynthetic organisms
Organism: an organism or community that the file does not name
5 reactions and 13 genes.
The model file names no subsystems; reactions are grouped by the subsystem or pathway that their identifiers have in BiGG, VMH, KEGG or MetaCyc, so a group may be only a fragment of its pathway.

1. D-Fructose 6-phosphate:D-glyceraldehyde-3-phosphate glycolaldehyde, EC 2.2.1.1
   Glyceraldehyde3-phosphate + D-fructose-6-phosphate <=> D-Xylulose5-phosphate + D-Erythrose4-phosphate  (cytosol)
   Genes: (smc03978 or smb20200 or smc02342) or smc00269 or smc00270

2. Sedoheptulose 1,7-bisphosphate D-glyceraldehyde-3-phosphate-lyase, EC 4.1.2.-, 4.1.2.13
   Sedoheptulose 1,7-bisphosphate <=> Glycerone-phosphate + D-Erythrose4-phosphate  (cytosol)
   Genes: (smb21192 or smb20199) or smc03983

3. ATP:D-ribulose-5-phosphate 1-phosphotransferase, EC 2.7.1.19
   ATP + D-Ribulose5-phosphate <=> ADP + D-Ribulose 1,5-bisphosphate  (cytosol)
   Genes: smb20201

4. D-Ribulose 1,5-bisphosphate carboxy-lyase (dimerizing), EC 4.1.1.39
   CO2 + H2O + D-Ribulose 1,5-bisphosphate <=> 2 H+ + 2 3-Phosphoglycerate  (cytosol)
   Genes: smb20197 or smb20198

5. D-Fructose-6-phosphate D-erythrose-4-phosphate-lyase, EC 4.1.2.22
   H+ + Phosphate + D-fructose-6-phosphate => Acetylphosphate + H2O + D-Erythrose4-phosphate  (cytosol)
   Genes: sma1084 or smc04146

Genes: smb20197, smb20198, smc03978, smb20200, smc02342, smc00269, smc00270, smb21192, smb20199, smc03983, smb20201, sma1084, smc04146